kegg:Citrate cycle (TCA cycle) in Escherichia coli K-12
Subsystem of Escherichia coli str. K-12 substr. MG1655 merged with RP_model_1_1 (brsynth/rptools), a genome-scale metabolic model of Escherichia coli K-12. It holds 7 reactions and 10 genes.
The model file names no subsystems; reactions are grouped by the subsystem or pathway that their identifiers have in BiGG, VMH, KEGG or MetaCyc, so a group may be only a fragment of its pathway.

1. R29CE564, EC 1.1.1.299, 1.1.1.37
   H(+) + NADH + oxaloacetate <-> NAD(+) + (S)-malate  (cytoplasm)
   Genes: MDH_ECOLI

2. RED78552D, EC 4.2.1.2
   H2O + fumarate <-> (S)-malate  (cytoplasm)
   Genes: FUMA_ECOLI or FUMB_ECOLI or FUMC_ECOLI

3. RA3DDFF9E, EC 6.2.1.5
   CoA + succinate + ATP <-> ADP + phosphate + succinyl-CoA  (cytoplasm)
   Genes: SUCC_ECOLI and SUCD_ECOLI

4. RED1711AE, EC 4.1.1.49
   ATP + oxaloacetate -> CO2 + ADP + phosphoenolpyruvate  (cytoplasm)
   Genes: PCKA_ECOLI

5. RFA5C4F15, EC 2.3.3.1, 2.3.3.16, 2.3.3.3
   H2O + acetyl-CoA + oxaloacetate -> H(+) + CoA + citrate  (cytoplasm)
   Genes: CISY_ECOLI

6. RCB2584A5, EC 4.2.1.3
   citrate <-> H2O + cis-aconitate  (cytoplasm)
   Genes: ACNA_ECOLI or ACNB_ECOLI

7. R79C39036, EC 4.2.1.3
   H2O + cis-aconitate <-> isocitrate  (cytoplasm)
   Genes: ACNA_ECOLI or ACNB_ECOLI